One subsystem of reference_database_600 (csiro/PLUM), a genome-scale metabolic model of Pseudomonas aeruginosa PAO1: 3 reactions and 3 genes.
The model file names no subsystems; reactions are grouped by the subsystem or pathway that their identifiers have in BiGG, VMH, KEGG or MetaCyc, so a group may be only a fragment of its pathway.

1. D-alanine-D-alanine ligase (reversible)
   2 D-Alanine + ATP ⇌ D-Alanyl-D-alanine + ADP + H+ + Phosphate  (cytosol)
   Genes: ddlA [PA4201] and ddlB [PA4410]

2. L-alanine transaminase, EC 2.6.1.2
   2-Oxoglutarate + L-Alanine ⇌ Pyruvate + L-Glutamate  (cytosol)
   Genes: PA2828

3. Aspartyl-tRNA(Asn) amidotransferase, EC 6.3.5.6
   L-Aspartyl-tRNA(Asn) + ATP + L-Glutamine + H2O → L-Asparaginyl-tRNA(Asn) + ADP + L-Glutamate + H+ + Phosphate  (cytosol)

Subsystem: Alanine and Aspartate Metabolism